A KEGG organism pathway
Organism: Wolbachia endosymbiont of Folsomia candida (Prokaryotes > Bacteria > Alphaproteobacteria > Wolbachia)
Projected from a reference pathway through KEGG orthologs, so not all of it need apply to this organism.

Reactions
Succinate + Quinone => Fumarate + Hydroquinone. Quinone + Succinate <=> Hydroquinone + Fumarate (R02164, EC 1.3.5.1). Catalysed by succinate dehydrogenase flavoprotein subunit: ASM33_04085; succinate dehydrogenase iron-sulfur subunit: ASM33_04000; succinate dehydrogenase cytochrome b subunit: sdhC (ASM33_03420); succinate dehydrogenase membrane anchor subunit: sdhD (ASM33_03425).
Ubiquinone + NADH + H+ => Ubiquinol + NAD+. Ubiquinone + NADH + H+ + 4 H+ <=> Ubiquinol + NAD+ + 4 H+ (R11945, EC 7.1.1.2). Catalysed by NADH-quinone oxidoreductase subunit A: ASM33_06005; NADH-quinone oxidoreductase subunit B: ASM33_06000; NADH-quinone oxidoreductase subunit C: ASM33_05995; NADH-quinone oxidoreductase subunit D: ASM33_00145; NADH-quinone oxidoreductase subunit E: ASM33_05835; NADH-quinone oxidoreductase subunit F: ASM33_05945; NADH-quinone oxidoreductase subunit G: ASM33_03715; NADH-quinone oxidoreductase subunit H: ASM33_03705; NADH-quinone oxidoreductase subunit I: ASM33_03300; NADH-quinone oxidoreductase subunit J: ASM33_04665; NADH-quinone oxidoreductase subunit K: ASM33_04670; NADH-quinone oxidoreductase subunit L: ASM33_04675; NADH-quinone oxidoreductase subunit M: ASM33_04680; NADH-quinone oxidoreductase subunit N: ASM33_04685.

Other genes on the map
petA (ASM33_01015): ubiquinol-cytochrome c reductase iron-sulfur subunit [K00411; EC 7.1.1.8]
ASM33_03785: cytochrome b [K00412]
ASM33_03780: cytochrome c1 [K00413]
ASM33_02015: protoheme IX farnesyltransferase [K02257; EC 2.5.1.141]
ASM33_04210: cytochrome C oxidase subunit III [K02276; EC 7.1.1.9]
ctaD (ASM33_02020): cytochrome c oxidase subunit I [K02274; EC 7.1.1.9]
coxB (ASM33_02025): cytochrome c oxidase subunit II [K02275; EC 7.1.1.9]
ASM33_02945: cytochrome c oxidase assembly protein [K02258]
ASM33_06420: heme A synthase [K02259; EC 1.17.99.9]
ASM33_04465: cytochrome c family protein [K08738]
ASM33_01505: F0F1 ATP synthase subunit alpha [K02111; EC 7.1.2.2, 7.2.2.1]
atpD (ASM33_01690): F0F1 ATP synthase subunit beta [K02112; EC 7.1.2.2, 7.2.2.1]
ASM33_08085: F0F1 ATP synthase subunit gamma [K02115]
atpH (ASM33_01510): ATP synthase F1 subunit delta [K02113]
ASM33_01685: F0F1 ATP synthase subunit epsilon [K02114]
ASM33_06445: F0F1 ATP synthase subunit A [K02108]
ASM33_06435: hypothetical protein [K02109]
ASM33_06430: hypothetical protein [K02109]
ASM33_06440: F0F1 ATP synthase subunit C [K02110]
ASM33_03480: inorganic diphosphatase [K01507; EC 3.6.1.1]

Compounds on the reference map, across all species
H2O; ATP; NAD+; NADH; Oxygen; ADP; Orthophosphate; Diphosphate; Succinate; H+; Fumarate; Triphosphate

This pathway is Oxidative phosphorylation - Wolbachia endosymbiont of Folsomia candida.
KEGG pathway weo00190
Class: Metabolism > Energy metabolism

Modules complete in this genome
NADH:quinone oxidoreductase, prokaryotes (M00144)
Succinate dehydrogenase, prokaryotes (M00149)
Cytochrome bc1 complex respiratory unit (M00151)
Cytochrome c oxidase, prokaryotes (M00155)
F-type ATPase, prokaryotes and chloroplasts (M00157)
